One subsystem of AGORA2 Bacillus subtilis subsp spizizenii DV1 B 1, a genome-scale metabolic model of Bacillus subtilis subsp spizizenii DV1 B 1, version 2.01: 11 reactions and 11 genes.

reaction | equation | compartment | EC | gene rule | PMID
acyl-carrier protein synthase | apoprotein + CoA => acyl carrier protein + H+ + adenosine 3,5-bismonophosphate(4-) | cytosol | 2.7.8.7 | GYQ_RS0102800 | -
3-methyl-2-oxobutanoate hydroxymethyltransferase | 3-methyl-2-oxobutanoate + H2O + 5,10-Methylenetetrahydrofolate => 2-Dehydropantoate + 5,6,7,8-Tetrahydrofolate | cytosol | 2.1.2.11 | 1051503.3.2196.peg | -
2-dehydropantoate 2-reductase | 2-Dehydropantoate + H+ + NADPH => NADP+ + (R)-Pantoate | cytosol | 1.1.1.169 | 1051503.3.1575.peg or 1051503.3.1656.peg | -
pantothenate synthase | beta-alanine + ATP + (R)-Pantoate => AMP + H+ + (R)-Pantothenate + Diphosphate | cytosol | 6.3.2.1 | 1051503.3.2195.peg | -
Pantothenate Kinase | ATP + (R)-Pantothenate => D-4-Phosphopantothenate + ADP + H+ | cytosol | 2.7.1.33 | 1051503.3.2337_7.peg or 1051503.3.64_9.peg | -
Phosphopantothenate-Cysteine Ligase | D-4-Phosphopantothenate + ATP + L-cysteine => N-((R)-4-Phosphopantothenoyl)-L-cysteine + AMP + H+ + Diphosphate | cytosol | 6.3.2.-, 6.3.2.5 | GYQ_RS0108760 | -
Phosphopantothenoylcysteine Decarboxylase | N-((R)-4-Phosphopantothenoyl)-L-cysteine + H+ => CO2 + Pantetheine 4-phosphate | cytosol | 4.1.1.36 | 1051503.3.1717.peg | -
Phosphopantetheine Adenylyltransferase (Ec 2.7.7.3) | ATP + H+ + Pantetheine 4-phosphate => Dephospho-CoA + Diphosphate | cytosol | - | 1051503.3.1647_15.peg | -
Dephospho Coenzyme A Kinase | ATP + Dephospho-CoA => ADP + CoA + H+ | cytosol | 2.7.1.24 | 1051503.3.2887_12.peg | -
ATP:Pantothenate 4-Phosphotransferase | ATP + pantetheine <=> ADP + H+ + Pantetheine 4-phosphate | cytosol | 2.7.1.33 | 1051503.3.2337_7.peg or 1051503.3.64_9.peg | -
(R)-4-Phosphopantothenate:L-Cysteine Ligase Ec:6.3.2.5 | D-4-Phosphopantothenate + CTP + L-cysteine => N-((R)-4-Phosphopantothenoyl)-L-cysteine + CMP + H+ + Diphosphate | cytosol | 6.3.2.5 | 1051503.3.1717.peg | -

Subsystem: CoA synthesis